One subsystem of Path2Models BMID000000142400, a genome-scale metabolic model of Enterococcus casseliflavus EC20: 6 reactions and 7 genes.
The model assigns no subsystems; reactions are grouped by the KEGG pathway of their KEGG reaction, so a group may be only a fragment of its pathway. Arrows are two-way because the pipeline did not curate directions.

- CO(2) + D-ribulose 5-phosphate(2-) + NADPH <-> 6-phosphonatooxy-D-gluconate + NADP(+) in the intracellular. 6-phospho-D-gluconate:NADP+ 2-oxidoreductase (decarboxylating) (EC 1.1.1.-, 1.1.1.44), encoded by ECBG_02949.
- H(+) + 6-O-phosphono-D-glucono-1,5-lactone + NADPH <-> NADP(+) + beta-D-glucose 6-phosphate(2-) in the intracellular. D-glucose-6-phosphate:NADP+ 1-oxidoreductase (EC 1.1.1.49), encoded by ECBG_02853.
- CO(2) + 2-oxoglutarate + NADPH <-> NADP(+) + isocitrate(3-) in the intracellular. Isocitrate:NADP+ oxidoreductase (decarboxylating) (EC 1.1.1.42), encoded by ECBG_01451.
- H(+) + glutathione disulfide(2-) + NADPH <-> NADP(+) + 2 glutathione in the intracellular. glutathione:NADP+ oxidoreductase (EC 1.6.4.2, 1.8.1.7), encoded by ECBG_00941 or ECBG_02998.
- hydrogen peroxide + 2 glutathione <-> glutathione disulfide(2-) + 2 H2O in the intracellular. glutathione:hydrogen-peroxide oxidoreductase (EC 1.11.1.9), encoded by ECBG_00700.
- H(+) + L-gamma-glutamyl-L-cysteinate(1-) + ADP + phosphate <-> ATP + L-cysteine zwitterion + L-glutamate in the intracellular. L-glutamate:L-cysteine gamma-ligase (ADP-forming) (EC 6.3.2.2), encoded by ECBG_01440.

Subsystem: Glutathione metabolism